One subsystem of 195.2559 (emmamglass/ProbioticsAndWomensHealth), a genome-scale metabolic model of Campylobacter coli: 6 reactions and 7 genes.
The model file names no subsystems; reactions are grouped by the subsystem or pathway that their identifiers have in BiGG, VMH, KEGG or MetaCyc, so a group may be only a fragment of its pathway.
Identifiers like mel:Metbo_0485 are KEGG genes, often of other species, which seem to stand in for this genome's matching genes.

- CO2 + 3 H+ + Reducedferredoxin ⇌ CO + H2O + Oxidizedferredoxin in the cytosol. carbon-monoxide,water:ferredoxin oxidoreductase (EC 1.2.7.4), encoded by mel:Metbo_0485 or mmd:GYY_08350.
- Glycerone-phosphate + Glyceraldehyde3-phosphate ⇌ D-fructose-1,6-bisphosphate in the cytosol. Fructose-Bisphosphate Aldolase, Putative (EC 4.1.2.13), encoded by ccc:G157_02530.
- H2O + D-fructose-1,6-bisphosphate ⇌ Phosphate + D-fructose-6-phosphate in the cytosol. Fructose-1,6-Bisphosphatase, Putative / D-Fructose-1,6-Bisphosphate 1-Phosphohydrolase, Putative / Fbpase, Putative (EC 3.1.3.11), encoded by ccc:G157_04715.
- H4MPT + L-Serine ⇌ 5,10-Methylenetetrahydromethanopterin + H2O + Glycine in the cytosol. 5,10-methylenetetrahydromethanopterin:glycine hydroxymethyltransferase (EC 2.1.2.-, 2.1.2.1), encoded by ccq:N149_0399.
- NADP + Formate → NADPH + CO2 in the cytosol. Formate dehydrogenase (NADP+) (EC 1.17.1.10, 1.2.1.43), encoded by des:DSOUD_3426.
- Coenzyme F420 + H+ + H2 ⇌ Reduced coenzyme F420 in the cytosol. Hydrogen:Coenzyme F420 Oxidoreductase (EC 1.12.98.1), encoded by mif:Metin_1362.

Genes: mel:Metbo_0485, mmd:GYY_08350, ccc:G157_02530, ccq:N149_0399, ccc:G157_04715, des:DSOUD_3426, mif:Metin_1362

Subsystem: Methane metabolism